Anaplerotic Reactions in Weissella koreensis KACC 15510
Subsystem of EMBL GEMs Weissella koreensis KACC 15510, a genome-scale metabolic model of Weissella koreensis KACC 15510. It holds 3 reactions and 3 genes.
The model file names no subsystems; reactions are grouped by the subsystem or pathway that their identifiers have in BiGG, VMH, KEGG or MetaCyc, so a group may be only a fragment of its pathway.

- L-Malate + NAD+ => CO2 + NADH + Pyruvate in the cytosol. Malic enzyme (NAD) (EC 1.1.1.39), encoded by WP_013989857.1.
- H2O + Diphosphate => H+ + 2 Phosphate in the cytosol. Inorganic diphosphatase (EC 3.6.1.1), encoded by WKK_RS00490 or WKK_RS02365.
- H2O + Inorganic triphosphate => H+ + Phosphate + Diphosphate in the cytosol. Inorganic triphosphatase (EC 3.6.1.25), encoded by WKK_RS02365.